CL_bin_11_pep (JianfengLiu1/Biohydrogen_GEMs_iMeta): Murein Biosynthesis
Organism: an organism or community that the file does not name
11 reactions and 8 genes.
The model file names no subsystems; reactions are grouped by the subsystem or pathway that their identifiers have in BiGG, VMH, KEGG or MetaCyc, so a group may be only a fragment of its pathway.

- H2O + Two linked disacharide pentapeptide and tripeptide murein units (uncrosslinked, middle of chain) -> D-Alanine + Two linked disacharide tetrapeptide and tripeptide murein units (uncrosslinked, middle of chain) in the periplasm. Murein D,D-carboxypeptidase (murein5p3p) (periplasm) (EC 3.4.16.4), encoded by CL_bin_11_GM001071 or CL_bin_11_GM002161. MetaNetX MNXR143209.
- H2O + Two linked disacharide tetrapeptide and tripeptide murein units (uncrosslinked, middle of chain) -> D-Alanine + Two linked disacharide tripeptide murein units (uncrosslinked, middle of chain) in the periplasm. Murein L,D-carboxypeptidase (murein4p3p) (periplasm) (EC 3.4.17.13), no gene assigned. MetaNetX MNXR143240.
- 2 Undecaprenyl-diphospho-N-acetylmuramoyl-(N-acetylglucosamine)-L-ala-D-glu-meso-2,6-diaminopimeloyl-D-ala-D-ala [cytosol] -> 2 H+ [cytosol] + Two linked disacharide pentapeptide murein units (uncrosslinked, middle of chain) [periplasm] + 2 Undecaprenyl diphosphate [cytosol]. Murein polymerizing transglycosylase, encoded by CL_bin_11_GM001293 or CL_bin_11_GM001595 or CL_bin_11_GM002291 or (CL_bin_11_GM001110 and CL_bin_11_GM002291) or (CL_bin_11_GM001611 and CL_bin_11_GM002291). MetaNetX MNXR143249.
- Two linked disacharide pentapeptide murein units (uncrosslinked, middle of chain) -> D-Alanine + Two disacharide linked murein units, pentapeptide crosslinked tetrapeptide (A2pm->D-ala) (middle of chain) in the periplasm. Murein crosslinking transpeptidase 1A:(A2pm->D-ala) (periplasm), encoded by CL_bin_11_GM000809. MetaNetX MNXR101426.
- H2O + Two disacharide linked murein units, pentapeptide crosslinked tetrapeptide (A2pm->D-ala) (middle of chain) -> D-Alanine + Two disacharide linked murein units, tetrapeptide corsslinked tetrapeptide (A2pm->D-ala) (middle of chain) in the periplasm. Murein D,D-carboxypeptidase (murein5px4p) (periplasm) (EC 3.4.16.4), encoded by CL_bin_11_GM001071 or CL_bin_11_GM002161. MetaNetX MNXR143206.
- Two linked disacharide pentapeptide murein units (uncrosslinked, middle of chain) -> D-Alanyl-D-alanine + Two disacharide linked murein units, pentapeptide corsslinked tripeptide (A2pm->A2pm) (middle of chain) in the periplasm. Murein crosslinking transpeptidase 1B:(A2pm->A2pm) (periplasm), encoded by CL_bin_11_GM000809. MetaNetX MNXR143204.
- H2O + Two linked disacharide pentapeptide murein units (uncrosslinked, middle of chain) -> D-Alanine + Two linked disacharide pentapeptide and tetrapeptide murein units (uncrosslinked, middle of chain) in the periplasm. Murein D,D-carboxypeptidase (murein5p5p) (periplasm) (EC 3.4.16.4), encoded by CL_bin_11_GM001071 or CL_bin_11_GM002161. MetaNetX MNXR101431.
- H2O + Two linked disacharide pentapeptide and tetrapeptide murein units (uncrosslinked, middle of chain) -> D-Alanine + Two linked disacharide tetrapeptide murein units (uncrosslinked, middle of chain) in the periplasm. Murein D,D-carboxypeptidase (murein5p4p) (periplasm) (EC 3.4.16.4), encoded by CL_bin_11_GM001071 or CL_bin_11_GM002161. MetaNetX MNXR143208.
- Two linked disacharide pentapeptide murein units (uncrosslinked, middle of chain) [periplasm] + Undecaprenyl-diphospho-N-acetylmuramoyl-(N-acetylglucosamine)-L-ala-D-glu-meso-2,6-diaminopimeloyl-D-ala-D-ala [cytosol] -> H+ [cytosol] + Three linked disacharide pentapeptide murein units (uncrosslinked, middle of chain) [periplasm] + Undecaprenyl diphosphate [cytosol]. Murein polymerizing transglycosylase 2 (three linked units), encoded by CL_bin_11_GM002291 or (CL_bin_11_GM001110 and CL_bin_11_GM002291) or (CL_bin_11_GM001611 and CL_bin_11_GM002291). MetaNetX MNXR143250.
- Three linked disacharide pentapeptide murein units (uncrosslinked, middle of chain) -> 2 D-Alanine + Three disacharide linked murein units (pentapeptide crosslinked tetrapeptide (A2pm->D-ala) tetrapeptide corsslinked tetrapeptide (A2pm->D-ala)) (middle of chain) in the periplasm. Murein crosslinking transpeptidase 1A:(A2pm->D-ala) (periplasm), encoded by CL_bin_11_GM000809. MetaNetX MNXR143205.
- H2O + Three disacharide linked murein units (pentapeptide crosslinked tetrapeptide (A2pm->D-ala) tetrapeptide corsslinked tetrapeptide (A2pm->D-ala)) (middle of chain) -> D-Alanine + Three disacharide linked murein units (tetrapeptide crosslinked tetrapeptide (A2pm->D-ala) & tetrapeptide corsslinked tetrapeptide (A2pm->D-ala)) (middle of chain) in the periplasm. Murein D,D-carboxypeptidase (murein5px4px4p) (periplasm) (EC 3.4.16.4), encoded by CL_bin_11_GM001071 or CL_bin_11_GM002161. MetaNetX MNXR143207.